Cardiolipin Biosynthesis CL(15:0/18:0/21:0/a-25:0) (SMP0662335)

Organism: Rattus norvegicus
Category: Metabolite Pathway / Metabolic
Propagated by homology from SMP0221819

Summary
Cardiolipin (CL) is an important component of the inner mitochondrial membrane where it constitutes about 20% of the total lipid composition. It is essential for the optimal function of numerous enzymes that are involved in mitochondrial energy metabolism (Wikipedia). Cardiolipin biosynthesis occurs mainly in the mitochondria, but there also exists an alternative synthesis route for CDP-diacylglycerol that takes place in the endoplasmic reticulum. This second route may supplement this pathway. All membrane-localized enzymes are coloured dark green in the image. First, dihydroxyacetone phosphate (or glycerone phosphate) from glycolysis is used by the cytosolic enzyme glycerol-3-phosphate dehydrogenase [NAD(+)] to synthesize sn-glycerol 3-phosphate. Second, the mitochondrial outer membrane enzyme glycerol-3-phosphate acyltransferase esterifies an acyl-group to the sn-1 position of sn-glycerol 3-phosphate to form 1-acyl-sn-glycerol 3-phosphate (lysophosphatidic acid or LPA). Third, the enzyme 1-acyl-sn-glycerol-3-phosphate acyltransferase converts LPA into phosphatidic acid (PA or 1,2-diacyl-sn-glycerol 3-phosphate) by esterifying an acyl-group to the sn-2 position of the glycerol backbone. PA is then transferred to the inner mitochondrial membrane to continue cardiolipin synthesis. Fourth, magnesium-dependent phosphatidate cytidylyltransferase catalyzes the conversion of PA into CDP-diacylglycerol. Fifth, CDP-diacylglycerol--glycerol-3-phosphate 3-phosphatidyltransferase synthesizes phosphatidylglycerophosphate (PGP). Sixth, phosphatidylglycerophosphatase and protein-tyrosine phosphatase dephosphorylates PGP to form phosphatidylglycerol (PG). Last, cardiolipin synthase catalyzes the synthesis of cardiolipin by transferring a phosphatidyl group from a second CDP-diacylglycerol to PG. It requires a divalent metal cation cofactor.

References
PMID 15057822, PMID 22673903, PMID 15489334, PMID 15632090